One subsystem of complete metabolite info (LewisLabUCSD/celegans_reconciliation), a genome-scale metabolic model of an organism or community that the file does not name: 19 reactions and 9 genes.

1. RXN0_5183_c, EC 3.2.1.20
   h_i [cytosol] + L-Malate [cytosol] ⇌ L-Xylulose [nucleus] + L-Malate [mitochondrion]
   Genes: (aagr-2) or (aagr-1)
   Note: proteins: R05F9.12, D2096.3

2. RXN_2141_c, EC 3.2.1.20
   h_i [cytosol] + L-Malate [mitochondrion] ⇌ 2 L-Xylulose [nucleus]
   Genes: (aagr-2) or (aagr-1)
   Note: proteins: R05F9.12, D2096.3

3. 4-α-glucanotransferase, EC 2.4.1.25
   L-Malate [mitochondrion] + L-Malate [cytosol] ⇌ D-glucurono-6,3-lactone [cytosol] + Maltose [cytosol]
   Genes: alg-1
   Note: proteins: R06A4.8

4. alpha-glucosidase, EC 3.2.1.20
   3 h_i [cytosol] + Maltose [cytosol] → 4 L-Xylulose [nucleus]
   Genes: (aagr-2) or (aagr-1)
   Note: proteins: R05F9.12, D2096.3

5. Glycogenin glucosyltransferase, EC 2.4.1.186
   UDP C9H11N2O12P2 [mitochondrion] + Hydrogen sulfide [extracellular space] → UDP-N-acetyl-D-glucosamine [nucleus] + L-Glutamate 5-semialdehyde [mitochondrion]
   Genes: gyg-1
   Note: proteins: MONOMER909-839

6. RXN_7667_n, EC 2.4.1.186
   UDP C9H11N2O12P2 [mitochondrion] + L-Glutamate 5-semialdehyde [mitochondrion] → Primed glycogenin (glycogenin-8[1,4-Glc]) [cytosol] + UDP-N-acetyl-D-glucosamine [nucleus]
   Genes: gyg-1
   Note: proteins: MONOMER909-839

7. RXN_7667_c, EC 2.4.1.186
   UDP C9H11N2O12P2 [nucleus] + L-Glutamate 5-semialdehyde [mitochondrion] → gglsmsc [extracellular space] + UDP-N-acetyl-D-glucosamine [cytosol]
   Genes: (gyg-1) or (gyg-2)
   Note: proteins: MONOMER909-839, T25E12.5

8. glycogen synthase (ggn -> glygn1)
   gglsmsc [extracellular space] + 3 UDP C9H11N2O12P2 [nucleus] → 3 Guanine [mitochondrion] + 3 UDP-N-acetyl-D-glucosamine [cytosol] + Glycolate C2H3O3 [nucleus]
   Genes: Y46G5A.31

9. 1,4-alpha-glucan branching enzyme (glygn1 -> glygn2)
   Glycolate C2H3O3 [nucleus] → Glycogen C6H10O5 [cytosol]
   Genes: T04A8.7

10. glycogen phosphorylase, EC 2.4.1.1
   L-Phenylalanyl-tRNA(Phe) [mitochondrion] + Glycogen C6H10O5 [cytosol] → D-Glucose 1-phosphate [cytosol] + L-alanine-L-glutamate [cytosol]
   Genes: T22F3.3
   Note: proteins: MONOMER909-1650

11. 4-α-glucanotransferase, EC 2.4.1.25
   L-alanine-L-glutamate → L-Tryptophan  (cytosol)
   Genes: alg-1
   Note: proteins: R06A4.8

12. Amylo-1,6-glucosidase, EC 3.2.1.33
   h_i + L-Tryptophan → D-glucurono-6,3-lactone + ddex  (cytosol)
   Genes: alg-1
   Note: proteins: R06A4.8

13. maltodextrin phosphorylase, EC 2.4.1.1
   phenanthrene + ddex → Alpha-D-Glucosyl-(alpha-D-mannosyl)8-beta-D-mannosyl-diacetylchitobiosyldiphosphodolichol  (cytosol)
   Genes: T22F3.3
   Note: proteins: MONOMER909-1650

14. 1,4-alpha-glucan branching enzyme (glygn2 -> glygn3), EC 2.4.1.18
   Glycogen C6H10O5 [cytosol] → Glycogen C6H10O5 [extracellular space]
   Genes: Y46G5A.31

15. glycogen phosphorylase, EC 2.4.1.1
   phenanthrene [cytosol] + Glycogen C6H10O5 [extracellular space] → Alpha-D-Glucosyl-(alpha-D-mannosyl)8-beta-D-mannosyl-diacetylchitobiosyldiphosphodolichol [cytosol] + L-alanine-L-glutamate [cytosol]
   Genes: T22F3.3
   Note: proteins: MONOMER909-1650

16. RXN3O_4038_c, EC 3.2.1.33
   Glycogen C6H10O5 [extracellular space] → Maltose [cytosol]
   Genes: alg-1
   Note: proteins: R06A4.8

17. UDP-glucuronate decarboxylase, EC 4.1.1.35
   UDPglucose [cytosol] + Guanine [mitochondrion] → Carbon monoxide [extracellular space] + UDPgalactose [mitochondrion]
   Genes: sqv-1
   Note: proteins: D2096.4

18. Glycogenin glucosyltransferase, EC 2.4.1.186
   UDP C9H11N2O12P2 [nucleus] + Hydrogen sulfide [cytosol] → UDP-N-acetyl-D-glucosamine [cytosol] + L-Glutamate 5-semialdehyde [mitochondrion]
   Genes: (gyg-1) or (gyg-2)
   Note: proteins: MONOMER909-839, T25E12.5

19. maltodextrin phosphorylase, EC 2.4.1.1
   L-Phenylalanyl-tRNA(Phe) [mitochondrion] + ddcrn [mitochondrion] → D-Glucose 1-phosphate [cytosol]
   Genes: T22F3.3
   Note: proteins: MONOMER909-1650

Genes: T22F3.3, alg-1, aagr-2, aagr-1, gyg-1, gyg-2, sqv-1, Y46G5A.31, T04A8.7

Subsystem: Starch and Sucrose Metabolism